# beta-Alanine metabolism - Dietzia sp. DQ12-45-1b
KEGG pathway did00410
Organism: Dietzia sp. DQ12-45-1b (Prokaryotes > Bacteria > Actinomycetota > Dietzia)
Projected from a reference pathway through KEGG orthologs, so not all of it need apply to this organism.
Only part of this genome's gene assignments is listed here.
Class: Metabolism > Metabolism of other amino acids

## Reactions
Malonyl-CoA => Acetyl-CoA. Malonyl-CoA <=> Acetyl-CoA + CO2 (R00233, EC 4.1.1.9). Catalysed by malonyl-CoA decarboxylase: GJR88_02900.
